AGORA2 Escherichia coli KTE176: Primary amine metabolism
Organism: Escherichia coli KTE176
4 reactions and 5 genes.

reaction | equation | compartment | EC | gene rule | PMID
N-Methyl-2-oxoglutaramate methylamidohydrolase | H2O + N-Methyl-2-oxoglutaramate ⇌ 2-Oxoglutarate + methylammonium | cytosol | - | WKS_RS04005 | -
Octopamine hydro-lyase (deaminating) | p-Hydroxyphenylethanolamine ⇌ (4-hydroxyphenyl)acetaldehyde + Ammonium | cytosol | - | WKS_RS12190 or WP_001621531.1 | -
NADH:trimethylamine-N-oxide oxidoreductase, irreversible | FAD + H2O + trimethylamine → FADH2 + H+ + Trimethylamine N-oxide | cytosol | - | WKS_RS14255 or WKS_RS18415 | -
NADH:trimethylamine-N-oxide oxidorductase, irreversible | 2 H+ + NADH + Trimethylamine N-oxide → H2O + NAD+ + trimethylamine | cytosol | - | WKS_RS14255 or WKS_RS18415 | -